571.706 (emmamglass/ProbioticsAndWomensHealth): Starch and sucrose metabolism
Organism: Klebsiella oxytoca
21 reactions and 50 genes.
The model file names no subsystems; reactions are grouped by the subsystem or pathway that their identifiers have in BiGG, VMH, KEGG or MetaCyc, so a group may be only a fragment of its pathway.
Gene identifiers with a prefix, such as mfol:DXT68_14260, appear to be sequence matches in KEGG and can belong to other species.

- D-Glucoside + H2O <=> D-Glucose + ROH in the cytosol. D-Glucoside glucohydrolase (EC 3.2.1.21), encoded by mfol:DXT68_14260 or noa:BKM31_32915 or now:GBF35_11770 or koc:AB185_18390 or koe:A225_2530 or kox:KOX_25615.
- H2O + TRHL <=> 2 D-Glucose in the cytosol. Alpha,Alpha-Trehalase (Vacuolar) (EC 3.2.1.28), encoded by kox:KOX_23470 or kox:KOX_05310.
- CELB + H2O <=> 2 beta-D-Glucose in the cytosol. Cellobiose Glucohydrolase (EC 3.2.1.21), encoded by mfol:DXT68_14260 or noa:BKM31_32915 or now:GBF35_11770 or koc:AB185_18390 or koe:A225_2530 or kox:KOX_25615.
- Glucose-1-phosphate + beta-D-Glucose => beta-Cellobiose + Phosphate in the cytosol. Cellobiose:Phosphate Alpha-D-Glucosyltransferase (EC 2.4.1.20), encoded by aprs:BI364_09025.
- Maltose + H2O <=> 2 ALPHA-D-GLUCOSE in the cytosol. maltose glucohydrolase (EC 3.2.1.20), encoded by kox:KOX_12475 or anm:GFC28_1849 or kll:BJF97_09605 or laci:CW733_16145 or sna:Snas_3307.
- H2O + Sucrose <=> FRUCTOSE + ALPHA-D-GLUCOSE in the cytosol. R06088 (EC 3.2.1.20, 3.2.1.26, 3.2.1.48), encoded by kox:KOX_12475 or anm:GFC28_1849 or koe:A225_4820 or kpj:N559_3834 or kll:BJF97_09605 or laci:CW733_16145 or sna:Snas_3307 or koc:AB185_28735.
- maltose-6-phosphate + H2O <=> ALPHA-D-GLUCOSE + 6-O-phosphonato-alpha-D-glucopyranose in the cytosol. Maltose-6'-phosphate 6-phosphoglucohydrolase (EC 3.2.1.122), encoded by kox:KOX_06480 or kox:KOX_24775.
- H2O + Trehalose 6-phosphate <=> ALPHA-D-GLUCOSE + 6-O-phosphonato-alpha-D-glucopyranose in the cytosol. Alpha,Alpha-Trehalose-6-Phosphate Phosphoglucohydrolase (EC 3.2.1.122), encoded by kox:KOX_06480 or kok:KONIH1_02900 or kox:KOX_24775.
- UDP-glucose + 6-O-phosphonato-alpha-D-glucopyranose <=> UDP + Trehalose 6-phosphate in the cytosol. Udpglucose:D-Glucose-6-Phosphate 1-Alpha-D-Glucosyltransferase, Nucleus (EC 2.4.1.15), encoded by kox:KOX_24010.
- TRHL + Protein N-pros-phosphohistidine <=> Trehalose 6-phosphate + Protein histidine in the cytosol. rxn11965 (EC 2.7.1.69), encoded by kox:KOX_09260 or sty:STY2670.
- H2O + Trehalose 6-phosphate <=> Phosphate + TRHL in the cytosol. R06228 (EC 3.1.3.12), encoded by kox:KOX_24015.
- Maltose <=> TRHL in the cytosol. Maltose alpha-D-glucosylmutase (EC 5.4.99.16), encoded by koc:AB185_19655.
- Sucrose + Protein N-pros-phosphohistidine <=> 6-Phosphosucrose + Protein histidine in the cytosol. R06212 (EC 2.7.1.69), encoded by ceu:A7L45_02215 or cls:CXIVA_15100 or koe:A225_1489.
- H2O + 6-Phosphosucrose <=> D-glucose-6-phosphate + D-Fructose in the cytosol. Beta-Fructofuranosidase (EC 3.2.1.26), encoded by koe:A225_4820 or kpj:N559_3834 or koc:AB185_28735.
- H2O + 6-Phosphosucrose => Phosphate + Sucrose in the cytosol. Sucrose-Phosphatase (EC 3.1.3.24), encoded by nwr:E3U44_09995.
- Maltose + Protein N-pros-phosphohistidine <=> maltose-6-phosphate + Protein histidine in the cytosol. Protein-N(pai)-phosphohistidine:sugar N(pai)-phosphotransferase (EC 2.7.1.69), encoded by kox:KOX_21915 or koe:A225_3807 or kom:HR38_04585 or klw:DA718_00110 or sty:STY2670.
- ATP + FRUCTOSE <=> ADP + H+ + 6-O-phosphonato-beta-D-fructofuranose in the cytosol. Hexokinase (EC 2.7.1.1, 2.7.1.4), encoded by koc:AB185_28720 or kgo:CEW81_09235 or koe:A225_4604 or kox:KOX_12435 or vni:VIBNI_B1118 or kom:HR38_04605.
- Amylose + Glucose-1-phosphate <=> Starch + Phosphate in the cytosol. 1,4-alpha-D-Glucan:orthophosphate alpha-D-glucosyltransferase (EC 2.4.1.1), encoded by kox:KOX_04715 or koy:J415_05030 or klw:DA718_02175 or koe:A225_0973 or koc:AB185_09085.
- beta-D-Glucose 1-phosphate <=> beta-D-Glucose 6-phosphate in the cytosol. beta-D-Glucose 1-phosphate 1,6-phosphomutase (EC 5.4.2.6), encoded by sig:N596_08195 or rbp:B6259_02045 or hyd:PK28_10660.
- ATP + Glucose-1-phosphate => ADPglucose + PPi in the cytosol. Adenosine Diphosphate Glucose Pyrophosphorylase (EC 2.7.7.27), encoded by kox:KOX_04725.
- UDPglucuronate <=> UDPgalacturonate in the cytosol. UDP glucuronic epimerase (EC 5.1.3.6), encoded by kom:HR38_23195 or deo:CAY53_10930.